AGORA2 Salmonella enterica subsp enterica serovar Agona str 46 E 09: Selenoamino acid metabolism
Organism: Salmonella enterica subsp enterica serovar Agona str 46 E 09
3 reactions and 4 genes.

1. Se-Adenosylselenohomocysteine Hydrolase, EC 3.3.1.1
   Water + Se-Adenosylselenohomocysteine -> Adenosine + Selenohomocysteine  (cytosol)
   Genes: WP_001007164.1

2. Selenophosphate Synthase, EC 2.7.9.3
   ATP + Water + Selenide -> AMP + hydrogenphosphate + Selenophosphate  (cytosol)
   Genes: SA46_RS15465 or WP_000434528.1

3. selenocysteine synthase, EC 2.9.1.1
   Selenophosphate + L-Seryl-tRNA(Sec) -> proton + hydrogenphosphate + L-Selenocysteinyl-tRNA(Sec)  (cytosol)
   Genes: WP_000933973.1